A KEGG organism pathway
Organism: Roseomonas sp. FDAARGOS_362 (Prokaryotes > Bacteria > Alphaproteobacteria > Roseomonas) (part 2 of 9)
The steps and any description are KEGG's general ones. This genome's genes are matched to them by orthology.

## Reaction sequence 6
9. L-Histidinol <=> L-Histidinal. L-Histidinol + NAD+ <=> L-Histidinal + NADH + H+ (R03012, EC 1.1.1.23). Catalysed by histidinol dehydrogenase: hisD (CTJ15_05080).
10. L-Histidinal <=> L-Histidine. L-Histidinal + H2O + NAD+ <=> L-Histidine + NADH + H+ (R01163, EC 1.1.1.23). Catalysed by histidinol dehydrogenase: hisD.

## Reaction sequence 7
1. alpha-D-Glucose <=> alpha-D-Glucose 6-phosphate. ATP + alpha-D-Glucose <=> ADP + alpha-D-Glucose 6-phosphate (R01786, EC 2.7.1.2). Catalysed by glucokinase: glk (CTJ15_20975).
2. alpha-D-Glucose 6-phosphate <=> D-Fructose 6-phosphate (R13199, EC 5.3.1.9). Catalysed by glucose-6-phosphate isomerase: CTJ15_14755.
3. D-Fructose 6-phosphate <=> D-Fructose 1,6-bisphosphate. ATP + D-Fructose 6-phosphate <=> ADP + D-Fructose 1,6-bisphosphate (R00756, EC 2.7.1.11). Catalysed by 6-phosphofructokinase 2: CTJ15_06350.
4. D-Fructose 1,6-bisphosphate <=> Glycerone phosphate + D-Glyceraldehyde 3-phosphate (R01068, EC 4.1.2.13). Catalysed by fructose-bisphosphate aldolase, class II: CTJ15_16205; fructose-bisphosphate aldolase, class I: CTJ15_06495.
5. Glycerone phosphate <=> D-Glyceraldehyde 3-phosphate. D-Glyceraldehyde 3-phosphate <=> Glycerone phosphate (R01015, EC 5.3.1.1). Catalysed by triosephosphate isomerase (TIM): CTJ15_08375.
6. D-Glyceraldehyde 3-phosphate <=> 3-Phospho-D-glyceroyl phosphate. D-Glyceraldehyde 3-phosphate + Orthophosphate + NAD+ <=> 3-Phospho-D-glyceroyl phosphate + NADH + H+ (R01061, EC 1.2.1.12). Catalysed by glyceraldehyde 3-phosphate dehydrogenase (phosphorylating): gap (CTJ15_10415).
7. 3-Phospho-D-glyceroyl phosphate <=> 3-Phospho-D-glycerate. ATP + 3-Phospho-D-glycerate <=> ADP + 3-Phospho-D-glyceroyl phosphate (R01512, EC 2.7.2.3). Catalysed by phosphoglycerate kinase: pgk (CTJ15_10430).
8. 3-Phospho-D-glycerate <=> 2-Phospho-D-glycerate. 2-Phospho-D-glycerate <=> 3-Phospho-D-glycerate (R01518, EC 5.4.2.11, 5.4.2.12). Catalysed by 2,3-bisphosphoglycerate-independent phosphoglycerate mutase: CTJ15_20515; 2,3-bisphosphoglycerate-dependent phosphoglycerate mutase: CTJ15_22180.
9. 2-Phospho-D-glycerate <=> Phosphoenolpyruvate. 2-Phospho-D-glycerate <=> Phosphoenolpyruvate + H2O (R00658, EC 4.2.1.11). Catalysed by enolase 1/2/3: CTJ15_08400.
10. Phosphoenolpyruvate <=> Pyruvate. ATP + Pyruvate <=> ADP + Phosphoenolpyruvate (R00200, EC 2.7.1.40). Catalysed by pyruvate kinase: pyk (CTJ15_11025), CTJ15_17190.

## Reaction sequence 8
1. L-Aspartate <=> 4-Phospho-L-aspartate. ATP + L-Aspartate <=> ADP + 4-Phospho-L-aspartate (R00480, EC 2.7.2.4). Catalysed by aspartate kinase: CTJ15_09935.
2. 4-Phospho-L-aspartate <=> L-Aspartate 4-semialdehyde. L-Aspartate 4-semialdehyde + Orthophosphate + NADP+ <=> 4-Phospho-L-aspartate + NADPH + H+ (R02291, EC 1.2.1.11). Catalysed by aspartate-semialdehyde dehydrogenase: CTJ15_12040, CTJ15_14770.
3. L-Aspartate 4-semialdehyde <=> (2S,4S)-4-Hydroxy-2,3,4,5-tetrahydrodipicolinate. L-Aspartate 4-semialdehyde + Pyruvate <=> (2S,4S)-4-Hydroxy-2,3,4,5-tetrahydrodipicolinate + H2O (R10147, EC 4.3.3.7). Catalysed by 4-hydroxy-tetrahydrodipicolinate synthase: CTJ15_00700, CTJ15_01150, CTJ15_01595, CTJ15_01745, dapA (CTJ15_08330), CTJ15_08495, CTJ15_11345, CTJ15_20730.
4. (2S,4S)-4-Hydroxy-2,3,4,5-tetrahydrodipicolinate <=> 2,3,4,5-Tetrahydrodipicolinate. 2,3,4,5-Tetrahydrodipicolinate + NAD+ + H2O <=> (2S,4S)-4-Hydroxy-2,3,4,5-tetrahydrodipicolinate + NADH + H+ (R04198, EC 1.17.1.8). Catalysed by 4-hydroxy-tetrahydrodipicolinate reductase: CTJ15_16955. Alternatively: 2,3,4,5-Tetrahydrodipicolinate + NADP+ + H2O <=> (2S,4S)-4-Hydroxy-2,3,4,5-tetrahydrodipicolinate + NADPH + H+ (R04199, EC 1.17.1.8). Catalysed by 4-hydroxy-tetrahydrodipicolinate reductase: CTJ15_16955.
5. 2,3,4,5-Tetrahydrodipicolinate <=> N-Succinyl-2-L-amino-6-oxoheptanedioate. Succinyl-CoA + 2,3,4,5-Tetrahydrodipicolinate + H2O <=> CoA + N-Succinyl-2-L-amino-6-oxoheptanedioate (R04365, EC 2.3.1.117). Catalysed by 2,3,4,5-tetrahydropyridine-2,6-dicarboxylate N-succinyltransferase: dapD (CTJ15_10325).
6. N-Succinyl-2-L-amino-6-oxoheptanedioate <=> N-Succinyl-LL-2,6-diaminoheptanedioate. N-Succinyl-LL-2,6-diaminoheptanedioate + 2-Oxoglutarate <=> N-Succinyl-2-L-amino-6-oxoheptanedioate + L-Glutamate (R04475, EC 2.6.1.17). Catalysed by acetylornithine/N-succinyldiaminopimelate aminotransferase: CTJ15_12640; N-succinyldiaminopimelate aminotransferase: CTJ15_10660.
7. N-Succinyl-LL-2,6-diaminoheptanedioate <=> LL-2,6-Diaminoheptanedioate. N-Succinyl-LL-2,6-diaminoheptanedioate + H2O <=> Succinate + LL-2,6-Diaminoheptanedioate (R02734, EC 3.5.1.18). Catalysed by succinyl-diaminopimelate desuccinylase: CTJ15_00075, CTJ15_10320.
8. LL-2,6-Diaminoheptanedioate <=> meso-2,6-Diaminoheptanedioate (R02735, EC 5.1.1.7). Catalysed by diaminopimelate epimerase: CTJ15_17565.
9. meso-2,6-Diaminoheptanedioate <=> L-Lysine. meso-2,6-Diaminoheptanedioate <=> L-Lysine + CO2 (R00451, EC 4.1.1.20). Catalysed by diaminopimelate decarboxylase: lysA (CTJ15_19435).

## Reaction sequence 9
1. Cob(II)yrinate a,c diamide <=> Adenosyl cobyrinate a,c diamide. 2 ATP + 2 Cob(II)yrinate a,c diamide + [Reduced NADPH---hemoprotein reductase] <=> 2 Triphosphate + 2 Adenosyl cobyrinate a,c diamide + [Oxidized NADPH---hemoprotein reductase] (R12184, EC 2.5.1.17). Catalysed by cob(I)alamin adenosyltransferase: CTJ15_13140; cob(I)alamin adenosyltransferase: cobO (CTJ15_10555).
2. Adenosyl cobyrinate a,c diamide <=> Adenosyl cobyrinate hexaamide. Adenosyl cobyrinate a,c diamide + 4 L-Glutamine + 4 ATP + 4 H2O <=> Adenosyl cobyrinate hexaamide + 4 L-Glutamate + 4 Orthophosphate + 4 ADP (R05225, EC 6.3.5.10). Catalysed by adenosylcobyric acid synthase: CTJ15_10550.
3. Adenosyl cobyrinate hexaamide <=> Adenosyl cobinamide. ATP + Adenosyl cobyrinate hexaamide + (R)-1-Aminopropan-2-ol <=> ADP + Orthophosphate + Adenosyl cobinamide (R07302, EC 6.3.1.10). Catalysed by cobalamin biosynthesis protein CobC: CTJ15_10535; adenosylcobinamide-phosphate synthase: cobD (CTJ15_10540).
4. Adenosyl cobinamide <=> Adenosyl cobinamide phosphate. Adenosyl cobinamide + ATP <=> Adenosyl cobinamide phosphate + ADP (R05221, EC 2.7.1.156). Catalysed by adenosylcobinamide kinase / adenosylcobinamide-phosphate guanylyltransferase: CTJ15_10560. Alternatively: Adenosyl cobinamide + GTP <=> Adenosyl cobinamide phosphate + GDP (R06558, EC 2.7.1.156). Catalysed by adenosylcobinamide kinase / adenosylcobinamide-phosphate guanylyltransferase: CTJ15_10560.
- Alternative to steps 3-4: Adenosyl cobyrinate hexaamide <=> Adenosyl cobinamide phosphate. Adenosyl cobyrinate hexaamide + D-1-Aminopropan-2-ol O-phosphate + ATP <=> Adenosyl cobinamide phosphate + ADP + Orthophosphate (R06529, EC 6.3.1.10). Catalysed by cobalamin biosynthesis protein CobC: CTJ15_10535; adenosylcobinamide-phosphate synthase: cobD.
5. Adenosyl cobinamide phosphate <=> Adenosine-GDP-cobinamide. Adenosyl cobinamide phosphate + GTP <=> Adenosine-GDP-cobinamide + Diphosphate (R05222, EC 2.7.7.62). Catalysed by adenosylcobinamide kinase / adenosylcobinamide-phosphate guanylyltransferase: CTJ15_10560.
6. New starting compound: Dimethylbenzimidazole <=> N1-(5-Phospho-alpha-D-ribosyl)-5,6-dimethylbenzimidazole. Nicotinate D-ribonucleotide + Dimethylbenzimidazole <=> Nicotinate + N1-(5-Phospho-alpha-D-ribosyl)-5,6-dimethylbenzimidazole + H+ (R04148, EC 2.4.2.21). Catalysed by nicotinate-nucleotide--dimethylbenzimidazole phosphoribosyltransferase: cobT (CTJ15_10630).
7. N1-(5-Phospho-alpha-D-ribosyl)-5,6-dimethylbenzimidazole <=> alpha-Ribazole. N1-(5-Phospho-alpha-D-ribosyl)-5,6-dimethylbenzimidazole + H2O <=> alpha-Ribazole + Orthophosphate (R04594, EC 3.1.3.73). Catalysed by alpha-ribazole phosphatase: CTJ15_10645, CTJ15_12435.
8. Adenosine-GDP-cobinamide + alpha-Ribazole <=> Cobamide coenzyme. Cobamide coenzyme + GMP <=> Adenosine-GDP-cobinamide + alpha-Ribazole (R05223, EC 2.7.8.26). Catalysed by adenosylcobinamide-GDP ribazoletransferase: CTJ15_10635.

## Reaction sequence 10
1. ADP <=> dADP. dADP + Thioredoxin disulfide + H2O <=> Thioredoxin + ADP (R02017, EC 1.17.4.1). Catalysed by ribonucleoside-diphosphate reductase alpha chain: CTJ15_08075, CTJ15_11950; ribonucleoside-diphosphate reductase beta chain: CTJ15_08080.
2. dADP <=> dATP. ATP + dADP <=> ADP + dATP (R01137, EC 2.7.4.6). Catalysed by nucleoside-diphosphate kinase: CTJ15_12775.
3. New starting compound: GDP <=> dGDP. dGDP + Thioredoxin disulfide + H2O <=> GDP + Thioredoxin (R02019, EC 1.17.4.1). Catalysed by ribonucleoside-diphosphate reductase alpha chain: CTJ15_08075, CTJ15_11950; ribonucleoside-diphosphate reductase beta chain: CTJ15_08080.
4. dGDP <=> dGTP. ATP + dGDP <=> ADP + dGTP (R01857, EC 2.7.4.6). Catalysed by nucleoside-diphosphate kinase: CTJ15_12775.
5. New starting compound: CDP <=> dCDP. dCDP + Thioredoxin disulfide + H2O <=> Thioredoxin + CDP (R02024, EC 1.17.4.1). Catalysed by ribonucleoside-diphosphate reductase alpha chain: CTJ15_08075, CTJ15_11950; ribonucleoside-diphosphate reductase beta chain: CTJ15_08080.
6. dCDP <=> dCTP. ATP + dCDP <=> ADP + dCTP (R02326, EC 2.7.4.6). Catalysed by nucleoside-diphosphate kinase: CTJ15_12775.
7. New starting compound: UDP <=> dUDP. dUDP + Thioredoxin disulfide + H2O <=> Thioredoxin + UDP (R02018, EC 1.17.4.1). Catalysed by ribonucleoside-diphosphate reductase alpha chain: CTJ15_08075, CTJ15_11950; ribonucleoside-diphosphate reductase beta chain: CTJ15_08080.
8. dUDP <=> dUTP. ATP + dUDP <=> ADP + dUTP (R02331, EC 2.7.4.6). Catalysed by nucleoside-diphosphate kinase: CTJ15_12775.

## Reaction sequence 11
1. Oxaloacetate <=> Phosphoenolpyruvate. ATP + Oxaloacetate <=> ADP + Phosphoenolpyruvate + CO2 (R00341, EC 4.1.1.49). Catalysed by phosphoenolpyruvate carboxykinase (ATP): CTJ15_19250.
2. Phosphoenolpyruvate <=> 2-Phospho-D-glycerate. Reaction R00658 (CTJ15_08400), as in step 9 of reaction sequence 7.
3. 2-Phospho-D-glycerate <=> 3-Phospho-D-glycerate. Reaction R01518 (CTJ15_20515, CTJ15_22180), as in step 8 of reaction sequence 7.
4. 3-Phospho-D-glycerate <=> 3-Phospho-D-glyceroyl phosphate. Reaction R01512 (pgk), as in step 7 of reaction sequence 7.
5. 3-Phospho-D-glyceroyl phosphate <=> D-Glyceraldehyde 3-phosphate. Reaction R01061 (gap), as in step 6 of reaction sequence 7.
6. D-Glyceraldehyde 3-phosphate <=> Glycerone phosphate. Reaction R01015 (CTJ15_08375), as in step 5 of reaction sequence 7.
7. Glycerone phosphate + D-Glyceraldehyde 3-phosphate <=> D-Fructose 1,6-bisphosphate. Reaction R01068 (CTJ15_16205, CTJ15_06495), as in step 4 of reaction sequence 7.
8. D-Fructose 1,6-bisphosphate <=> D-Fructose 6-phosphate. D-Fructose 1,6-bisphosphate + H2O <=> D-Fructose 6-phosphate + Orthophosphate (R00762, EC 3.1.3.11). Catalysed by fructose-1,6-bisphosphatase II / sedoheptulose-1,7-bisphosphatase: glpX (CTJ15_10455).

## Reaction sequence 12
1. GTP <=> Formamidopyrimidine nucleoside triphosphate. GTP + H2O <=> Formamidopyrimidine nucleoside triphosphate (R00428, EC 3.5.4.16). Catalysed by GTP cyclohydrolase IA: folE (CTJ15_12585).
2. Formamidopyrimidine nucleoside triphosphate <=> 2,5-Diaminopyrimidine nucleoside triphosphate. Formamidopyrimidine nucleoside triphosphate + H2O <=> 2,5-Diaminopyrimidine nucleoside triphosphate + Formate (R05046, EC 3.5.4.16). Catalysed by GTP cyclohydrolase IA: folE.
3. 2,5-Diaminopyrimidine nucleoside triphosphate <=> 2,5-Diamino-6-(5'-triphosphoryl-3',4'-trihydroxy-2'-oxopentyl)-amino-4-oxopyrimidine (R05048, EC 3.5.4.16). Catalysed by GTP cyclohydrolase IA: folE.
4. 2,5-Diamino-6-(5'-triphosphoryl-3',4'-trihydroxy-2'-oxopentyl)-amino-4-oxopyrimidine <=> 7,8-Dihydroneopterin 3'-triphosphate. 7,8-Dihydroneopterin 3'-triphosphate + H2O <=> 2,5-Diamino-6-(5'-triphosphoryl-3',4'-trihydroxy-2'-oxopentyl)-amino-4-oxopyrimidine (R04639, EC 3.5.4.16). Catalysed by GTP cyclohydrolase IA: folE.
5. 7,8-Dihydroneopterin 3'-triphosphate <=> 6-Carboxy-5,6,7,8-tetrahydropterin. 7,8-Dihydroneopterin 3'-triphosphate + H2O <=> 6-Carboxy-5,6,7,8-tetrahydropterin + Acetaldehyde + Triphosphate (R09959, EC 4.1.2.50). Catalysed by 6-pyruvoyltetrahydropterin/6-carboxytetrahydropterin synthase: CTJ15_13100, CTJ15_13115.
6. 6-Carboxy-5,6,7,8-tetrahydropterin <=> 7-Carboxy-7-carbaguanine. 6-Carboxy-5,6,7,8-tetrahydropterin <=> 7-Carboxy-7-carbaguanine + Ammonia (R10002, EC 4.3.99.3). Catalysed by 7-carboxy-7-deazaguanine synthase: queE (CTJ15_13105).
7. 7-Carboxy-7-carbaguanine <=> 7-Cyano-7-carbaguanine. 2 ATP + Ammonia + 7-Carboxy-7-carbaguanine <=> 2 AMP + 2 Diphosphate + 7-Cyano-7-carbaguanine (R09978, EC 6.3.4.20). Catalysed by 7-cyano-7-deazaguanine synthase: queC (CTJ15_11125).
8. 7-Cyano-7-carbaguanine <=> 7-Aminomethyl-7-carbaguanine. 7-Aminomethyl-7-carbaguanine + 2 NADP+ <=> 7-Cyano-7-carbaguanine + 2 NADPH + 2 H+ (R07605, EC 1.7.1.13). Catalysed by 7-cyano-7-deazaguanine reductase: CTJ15_11095.

## Reaction sequence 13
1. Phosphoenolpyruvate + D-Erythrose 4-phosphate <=> 2-Dehydro-3-deoxy-D-arabino-heptonate 7-phosphate. Phosphoenolpyruvate + D-Erythrose 4-phosphate + H2O <=> 2-Dehydro-3-deoxy-D-arabino-heptonate 7-phosphate + Orthophosphate (R01826, EC 2.5.1.54). Catalysed by 3-deoxy-7-phosphoheptulonate synthase: CTJ15_05295.
2. 2-Dehydro-3-deoxy-D-arabino-heptonate 7-phosphate <=> 3-Dehydroquinate. 2-Dehydro-3-deoxy-D-arabino-heptonate 7-phosphate <=> 3-Dehydroquinate + Orthophosphate (R03083, EC 4.2.3.4). Catalysed by shikimate kinase / 3-dehydroquinate synthase: CTJ15_04980.
3. 3-Dehydroquinate <=> 3-Dehydroshikimate. 3-Dehydroquinate <=> 3-Dehydroshikimate + H2O (R03084, EC 4.2.1.10). Catalysed by 3-dehydroquinate dehydratase II: aroQ (CTJ15_06195), aroQ (CTJ15_17235).
4. 3-Dehydroshikimate <=> Shikimate. Shikimate + NADP+ <=> 3-Dehydroshikimate + NADPH + H+ (R02413, EC 1.1.1.25). Catalysed by shikimate dehydrogenase: CTJ15_15980, CTJ15_19930.
5. Shikimate <=> Shikimate 3-phosphate. ATP + Shikimate <=> ADP + Shikimate 3-phosphate (R02412, EC 2.7.1.71). Catalysed by shikimate kinase / 3-dehydroquinate synthase: CTJ15_04980.
6. Shikimate 3-phosphate <=> 5-O-(1-Carboxyvinyl)-3-phosphoshikimate. Phosphoenolpyruvate + Shikimate 3-phosphate <=> Orthophosphate + 5-O-(1-Carboxyvinyl)-3-phosphoshikimate (R03460, EC 2.5.1.19). Catalysed by 3-phosphoshikimate 1-carboxyvinyltransferase: CTJ15_15545, CTJ15_20150.
7. 5-O-(1-Carboxyvinyl)-3-phosphoshikimate <=> Chorismate. 5-O-(1-Carboxyvinyl)-3-phosphoshikimate <=> Chorismate + Orthophosphate (R01714, EC 4.2.3.5). Catalysed by chorismate synthase: CTJ15_10115.

## Reaction sequence 14
1. D-Fructose 6-phosphate <=> D-Glucosamine 6-phosphate. L-Glutamine + D-Fructose 6-phosphate <=> L-Glutamate + D-Glucosamine 6-phosphate (R00768, EC 2.6.1.16). Catalysed by glutamine---fructose-6-phosphate transaminase (isomerizing): glmS (CTJ15_04815).
2. D-Glucosamine 6-phosphate <=> alpha-D-Glucosamine 1-phosphate. alpha-D-Glucosamine 1-phosphate <=> D-Glucosamine 6-phosphate (R02060, EC 5.4.2.10). Catalysed by phosphoglucosamine mutase: CTJ15_06625.
3. alpha-D-Glucosamine 1-phosphate <=> N-Acetyl-alpha-D-glucosamine 1-phosphate. Acetyl-CoA + alpha-D-Glucosamine 1-phosphate <=> CoA + N-Acetyl-alpha-D-glucosamine 1-phosphate (R05332, EC 2.3.1.157). Catalysed by bifunctional UDP-N-acetylglucosamine pyrophosphorylase / glucosamine-1-phosphate N-acetyltransferase: glmU (CTJ15_04810).
4. N-Acetyl-alpha-D-glucosamine 1-phosphate <=> UDP-N-acetyl-alpha-D-glucosamine. UTP + N-Acetyl-alpha-D-glucosamine 1-phosphate <=> Diphosphate + UDP-N-acetyl-alpha-D-glucosamine (R00416, EC 2.7.7.23). Catalysed by bifunctional UDP-N-acetylglucosamine pyrophosphorylase / glucosamine-1-phosphate N-acetyltransferase: glmU.
5. UDP-N-acetyl-alpha-D-glucosamine <=> UDP-N-acetyl-3-(1-carboxyvinyl)-D-glucosamine. Phosphoenolpyruvate + UDP-N-acetyl-alpha-D-glucosamine <=> UDP-N-acetyl-3-(1-carboxyvinyl)-D-glucosamine + Orthophosphate (R00660, EC 2.5.1.7). Catalysed by UDP-N-acetylglucosamine 1-carboxyvinyltransferase: murA (CTJ15_05090).
6. UDP-N-acetyl-3-(1-carboxyvinyl)-D-glucosamine <=> UDP-N-acetylmuramate. UDP-N-acetylmuramate + NAD+ <=> UDP-N-acetyl-3-(1-carboxyvinyl)-D-glucosamine + NADH + H+ (R03191, EC 1.3.1.98). Catalysed by UDP-N-acetylmuramate dehydrogenase: CTJ15_23040. Alternatively: UDP-N-acetylmuramate + NADP+ <=> UDP-N-acetyl-3-(1-carboxyvinyl)-D-glucosamine + NADPH + H+ (R03192, EC 1.3.1.98). Catalysed by UDP-N-acetylmuramate dehydrogenase: CTJ15_23040.

## Reaction sequence 15 (genes listed for only part of it)
1. Oxaloacetate + Propanoyl-CoA <=> 2-Methylcitrate. 2-Methylcitrate + CoA <=> Propanoyl-CoA + Oxaloacetate + H2O (R00931, EC 2.3.3.5). Catalysed by 2-methylcitrate synthase: CTJ15_16400.
2. 2-Methylcitrate <=> 2-Methyl-trans-aconitate. Reaction R11263. No gene is listed for this step.
3. 2-Methyl-trans-aconitate <=> (Z)-But-2-ene-1,2,3-tricarboxylate. Reaction R11264. No gene is listed for this step.
- Alternative to steps 2-3: 2-Methylcitrate <=> (Z)-But-2-ene-1,2,3-tricarboxylate. 2-Methylcitrate <=> (Z)-But-2-ene-1,2,3-tricarboxylate + H2O (R04424, EC 4.2.1.79). Catalysed by 2-methylcitrate dehydratase: CTJ15_16405.
4. (Z)-But-2-ene-1,2,3-tricarboxylate <=> (2S,3R)-3-Hydroxybutane-1,2,3-tricarboxylate. (2S,3R)-3-Hydroxybutane-1,2,3-tricarboxylate <=> (Z)-But-2-ene-1,2,3-tricarboxylate + H2O (R04425, EC 4.2.1.99). Catalysed by aconitate hydratase A / 2-methylisocitrate dehydratase: acnA.
5. (2S,3R)-3-Hydroxybutane-1,2,3-tricarboxylate <=> Succinate. (2S,3R)-3-Hydroxybutane-1,2,3-tricarboxylate <=> Pyruvate + Succinate (R00409, EC 4.1.3.30). Catalysed by isocitrate/methylisocitrate lyase: CTJ15_20630; methylisocitrate lyase: prpB (CTJ15_16395).
6. Succinate <=> Fumarate. Reaction R02164 (CTJ15_14790, CTJ15_14795, sdhC, sdhD), as in step 8 of reaction sequence 3.
7. Fumarate <=> (S)-Malate. Reaction R01082 (CTJ15_23510, fumC), as in step 9 of reaction sequence 3.
8. (S)-Malate <=> Oxaloacetate. Reaction R00342 (mdh), as in step 10 of reaction sequence 3.

## Reaction sequence 16
1. Chorismate <=> Anthranilate. Chorismate + Ammonia <=> Anthranilate + Pyruvate + H2O (R00985, EC 4.1.3.27). Catalysed by anthranilate synthase: CTJ15_20600. Alternatively: Chorismate + L-Glutamine <=> Anthranilate + Pyruvate + L-Glutamate (R00986, EC 4.1.3.27). Catalysed by anthranilate synthase: CTJ15_20600.
2. Anthranilate <=> N-(5-Phospho-D-ribosyl)anthranilate. N-(5-Phospho-D-ribosyl)anthranilate + Diphosphate <=> Anthranilate + 5-Phospho-alpha-D-ribose 1-diphosphate (R01073, EC 2.4.2.18). Catalysed by anthranilate phosphoribosyltransferase: trpD (CTJ15_08365).
3. N-(5-Phospho-D-ribosyl)anthranilate <=> 1-(2-Carboxyphenylamino)-1-deoxy-D-ribulose 5-phosphate (R03509, EC 5.3.1.24). Catalysed by phosphoribosylanthranilate isomerase: CTJ15_16980.
4. 1-(2-Carboxyphenylamino)-1-deoxy-D-ribulose 5-phosphate <=> Indoleglycerol phosphate. 1-(2-Carboxyphenylamino)-1-deoxy-D-ribulose 5-phosphate <=> Indoleglycerol phosphate + CO2 + H2O (R03508, EC 4.1.1.48). Catalysed by indole-3-glycerol phosphate synthase: CTJ15_08360.
5. Indoleglycerol phosphate <=> L-Tryptophan. L-Serine + Indoleglycerol phosphate <=> L-Tryptophan + D-Glyceraldehyde 3-phosphate + H2O (R02722, EC 4.2.1.20). Catalysed by tryptophan synthase alpha chain: CTJ15_15500; tryptophan synthase beta chain: trpB (CTJ15_15495).

## Reaction sequence 17
1. L-Glutamate <=> N-Acetyl-L-glutamate. Acetyl-CoA + L-Glutamate <=> CoA + N-Acetyl-L-glutamate (R00259, EC 2.3.1.1). Catalysed by glutamate N-acetyltransferase / amino-acid N-acetyltransferase: CTJ15_05045.
2. N-Acetyl-L-glutamate <=> N-Acetyl-L-glutamate 5-phosphate. ATP + N-Acetyl-L-glutamate <=> ADP + N-Acetyl-L-glutamate 5-phosphate (R02649, EC 2.7.2.8). Catalysed by acetylglutamate kinase: argB (CTJ15_10330).
3. N-Acetyl-L-glutamate 5-phosphate <=> N-Acetyl-L-glutamate 5-semialdehyde. N-Acetyl-L-glutamate 5-semialdehyde + Orthophosphate + NADP+ <=> N-Acetyl-L-glutamate 5-phosphate + NADPH + H+ (R03443, EC 1.2.1.38). Catalysed by N-acetyl-gamma-glutamyl-phosphate reductase: argC (CTJ15_10500), CTJ15_22835.
4. N-Acetyl-L-glutamate 5-semialdehyde <=> N-Acetylornithine. N-Acetylornithine + 2-Oxoglutarate <=> N-Acetyl-L-glutamate 5-semialdehyde + L-Glutamate (R02283, EC 2.6.1.11). Catalysed by acetylornithine/N-succinyldiaminopimelate aminotransferase: CTJ15_12640.
5. N-Acetylornithine <=> L-Ornithine. N-Acetylornithine + H2O <=> Acetate + L-Ornithine (R00669, EC 3.5.1.16). Catalysed by acetylornithine deacetylase: CTJ15_05485, CTJ15_08695, CTJ15_14910. Alternatively: N-Acetylornithine + L-Glutamate <=> L-Ornithine + N-Acetyl-L-glutamate (R02282, EC 2.3.1.35). Catalysed by glutamate N-acetyltransferase / amino-acid N-acetyltransferase: CTJ15_05045.

## Reaction sequence 18
1. Acetyl-CoA + Oxaloacetate <=> Citrate. Reaction R00351 (CTJ15_00115, gltA, CTJ15_16400), as in step 1 of reaction sequence 3.
2. Citrate <=> cis-Aconitate. Reaction R01325 (acnA), as in step 2 of reaction sequence 3.
3. cis-Aconitate <=> Isocitrate. Reaction R01900 (acnA), as in step 2 of reaction sequence 3.
4. Isocitrate <=> Glyoxylate. Isocitrate <=> Succinate + Glyoxylate (R00479, EC 4.1.3.1). Catalysed by isocitrate/methylisocitrate lyase: CTJ15_20630.
5. Acetyl-CoA + Glyoxylate <=> (S)-Malate. (S)-Malate + CoA <=> Acetyl-CoA + H2O + Glyoxylate (R00472, EC 2.3.3.9). Catalysed by malate synthase: CTJ15_11280.
6. (S)-Malate <=> Oxaloacetate. Reaction R00342 (mdh), as in step 10 of reaction sequence 3.

## Reaction sequence 19
1. L-Aspartate <=> 4-Phospho-L-aspartate. Reaction R00480 (CTJ15_09935), as in step 1 of reaction sequence 8.
2. 4-Phospho-L-aspartate <=> L-Aspartate 4-semialdehyde. Reaction R02291 (CTJ15_12040, CTJ15_14770), as in step 2 of reaction sequence 8.
3. L-Aspartate 4-semialdehyde <=> L-Homoserine. L-Homoserine + NAD+ <=> L-Aspartate 4-semialdehyde + NADH + H+ (R01773, EC 1.1.1.3). Catalysed by homoserine dehydrogenase: CTJ15_10460. Alternatively: L-Homoserine + NADP+ <=> L-Aspartate 4-semialdehyde + NADPH + H+ (R01775, EC 1.1.1.3). Catalysed by homoserine dehydrogenase: CTJ15_10460.
4. L-Homoserine <=> O-Phospho-L-homoserine. ATP + L-Homoserine <=> ADP + O-Phospho-L-homoserine (R01771, EC 2.7.1.39). Catalysed by homoserine kinase type II: CTJ15_21450.
5. O-Phospho-L-homoserine <=> L-Threonine. O-Phospho-L-homoserine + H2O <=> L-Threonine + Orthophosphate (R01466, EC 4.2.3.1). Catalysed by threonine synthase: CTJ15_05490, CTJ15_15640.

## Reaction sequence 20 (genes listed for only part of it)
1. Geranylgeranyl diphosphate <=> Prephytoene diphosphate. 2 Geranylgeranyl diphosphate <=> Diphosphate + Prephytoene diphosphate (R02065, EC 2.5.1.32). Catalysed by 15-cis-phytoene synthase: CTJ15_08770.
2. Prephytoene diphosphate <=> 15-cis-Phytoene. Prephytoene diphosphate <=> Diphosphate + 15-cis-Phytoene (R04218, EC 2.5.1.32). Catalysed by 15-cis-phytoene synthase: CTJ15_08770.
3. 15-cis-Phytoene <=> 15,9'-dicis-Phytofluene. Reaction R09653. No gene is listed for this step.
4. 15,9'-dicis-Phytofluene <=> 9,15,9'-tricis-zeta-Carotene. Reaction R09654. No gene is listed for this step.
5. 9,15,9'-tricis-zeta-Carotene <=> 9,9'-dicis-zeta-Carotene. Reaction R09655. No gene is listed for this step.
6. 9,9'-dicis-zeta-Carotene <=> 7,9,9'-tricis-Neurosporene. Reaction R09656. No gene is listed for this step.
7. 7,9,9'-tricis-Neurosporene <=> 7,9,7',9'-tetracis-Lycopene. Reaction R09658. No gene is listed for this step.
8. 7,9,7',9'-tetracis-Lycopene <=> Lycopene. Reaction R07512. No gene is listed for this step.
9. From the product of step 2: 15-cis-Phytoene <=> all-trans-Phytofluene. 15-cis-Phytoene + Acceptor <=> all-trans-Phytofluene + Reduced acceptor (R09692, EC 1.3.99.28, 1.3.99.29, 1.3.99.31). Catalysed by phytoene desaturase: CTJ15_13400.
10. all-trans-Phytofluene <=> all-trans-zeta-Carotene. all-trans-Phytofluene + Acceptor <=> all-trans-zeta-Carotene + Reduced acceptor (R04787, EC 1.3.99.28, 1.3.99.29, 1.3.99.31). Catalysed by phytoene desaturase: CTJ15_13400.
11. all-trans-zeta-Carotene <=> all-trans-Neurosporene. all-trans-zeta-Carotene + Reduced acceptor + Oxygen <=> all-trans-Neurosporene + 2 H2O + Acceptor (R04798, EC 1.3.99.26, 1.3.99.28, 1.3.99.31). Catalysed by phytoene desaturase: CTJ15_13400.
12. all-trans-Neurosporene <=> Lycopene. all-trans-Neurosporene + Reduced acceptor + Oxygen <=> Lycopene + Acceptor + 2 H2O (R04800, EC 1.3.99.26, 1.3.99.31). Catalysed by phytoene desaturase: CTJ15_13400.

## Reaction sequence 21
1. D-Glucose 1-phosphate <=> ADP-glucose. ATP + D-Glucose 1-phosphate <=> Diphosphate + ADP-glucose (R00948, EC 2.7.7.27). Catalysed by glucose-1-phosphate adenylyltransferase: glgC (CTJ15_14005).
2. ADP-glucose <=> Amylose. ADP-glucose + Amylose <=> ADP + Amylose (R02421, EC 2.4.1.21). Catalysed by starch synthase: CTJ15_14000.
3. Amylose <=> Starch (R02110, EC 2.4.1.18). Catalysed by 1,4-alpha-glucan branching enzyme: CTJ15_13860.
4. Starch <=> Maltodextrin. Starch + n H2O <=> (n+1) Maltodextrin (R11261, EC 3.2.1.68). Catalysed by isoamylase: glgX (CTJ15_13865), glgX (CTJ15_20160).
5. Maltodextrin <=> 1-alpha-D-[(1->4)-alpha-D-Glucosyl](n-1)-alpha-D-glucopyranoside (R01824, EC 5.4.99.15). Catalysed by (1->4)-alpha-D-glucan 1-alpha-D-glucosylmutase: treY (CTJ15_13990).
6. 1-alpha-D-[(1->4)-alpha-D-Glucosyl](n-1)-alpha-D-glucopyranoside <=> alpha,alpha-Trehalose. 1-alpha-D-[(1->4)-alpha-D-Glucosyl](n-1)-alpha-D-glucopyranoside + H2O <=> alpha,alpha-Trehalose + Maltodextrin (R11256, EC 3.2.1.141). Catalysed by maltooligosyltrehalose trehalohydrolase: treZ (CTJ15_13870).

## Reaction sequence 22
1. UDP <=> dUDP. Reaction R02018 (CTJ15_08075, CTJ15_11950, CTJ15_08080), as in step 7 of reaction sequence 10.
2. dUDP <=> dUTP. Reaction R02331 (CTJ15_12775), as in step 8 of reaction sequence 10.
3. dUTP <=> dUMP. dUTP + H2O <=> dUMP + Diphosphate (R02100, EC 3.6.1.23). Catalysed by dUTP diphosphatase: CTJ15_04860.
4. dUMP <=> dTMP. 5,10-Methylenetetrahydrofolate + dUMP + NADPH + H+ <=> Tetrahydrofolate + dTMP + NADP+ (R06613, EC 2.1.1.148). Catalysed by thymidylate synthase (FAD): CTJ15_23530.
5. dTMP <=> dTDP. ATP + dTMP <=> ADP + dTDP (R02094, EC 2.7.4.9). Catalysed by dTMP kinase: tmk (CTJ15_08930).
6. dTDP <=> dTTP. ATP + dTDP <=> ADP + dTTP (R02093, EC 2.7.4.6). Catalysed by nucleoside-diphosphate kinase: CTJ15_12775.

## Reaction sequence 23 (genes listed for only part of it)
1. AMP <=> IMP. Reaction R00181. No gene is listed for this step.
2. IMP <=> Inosine. IMP + H2O <=> Inosine + Orthophosphate (R01126, EC 3.1.3.5). Catalysed by 5'-nucleotidase / UDP-sugar diphosphatase: CTJ15_18140.
3. From the substrate of step 1: AMP <=> Adenosine. AMP + H2O <=> Adenosine + Orthophosphate (R00183, EC 3.1.3.5). Catalysed by 5'-nucleotidase / UDP-sugar diphosphatase: CTJ15_18140.
4. Adenosine <=> Inosine. Adenosine + H2O <=> Inosine + Ammonia (R01560, EC 3.5.4.4). Catalysed by purine-nucleoside/S-methyl-5'-thioadenosine phosphorylase / adenosine deaminase: CTJ15_21940.
5. Inosine <=> Hypoxanthine. Inosine + Orthophosphate <=> Hypoxanthine + alpha-D-Ribose 1-phosphate (R01863, EC 2.4.2.1). Catalysed by purine-nucleoside/S-methyl-5'-thioadenosine phosphorylase / adenosine deaminase: CTJ15_21940.
6. Hypoxanthine <=> Xanthine. Hypoxanthine + NAD+ + H2O <=> Xanthine + NADH + H+ (R01768, EC 1.17.1.4). Catalysed by xanthine dehydrogenase YagR molybdenum-binding subunit: CTJ15_15230, CTJ15_18355; xanthine dehydrogenase YagS FAD-binding subunit: CTJ15_15225, CTJ15_18350; xanthine dehydrogenase small subunit: CTJ15_20435; xanthine dehydrogenase large subunit: xdhB (CTJ15_20430); xanthine dehydrogenase YagT iron-sulfur-binding subunit: CTJ15_15220, CTJ15_18345.

The pathway described above: Metabolic pathways - Roseomonas sp. FDAARGOS_362
KEGG pathway ros01100
